NAD phosphorylation and transhydrogenation in an organism or community that the file does not name
Subsystem of L_acidophilus_NCFM (cumbof/muODE), a genome-scale metabolic model of an organism or community that the file does not name. It holds 6 reactions and 1 gene.

- ATP + NAD => H+ + ADP + NADP in the cytosol. ATP:NAD+ 2'-phosphotransferase (EC 2.7.1.23), encoded by NC_006814_3_619.
- NAD + GTP => H+ + NADP + GDP in the cytosol. NAD kinase (GTP) (EC 2.7.1.23), encoded by NC_006814_3_619.
- NAD + dATP => H+ + NADP + dADP in the cytosol. NAD kinase (dATP) (EC 2.7.1.23), encoded by NC_006814_3_619.
- NAD + dGTP => H+ + NADP + dGDP in the cytosol. NAD kinase (dGTP) (EC 2.7.1.23), encoded by NC_006814_3_619.
- NAD + dCTP => H+ + NADP + dCDP in the cytosol. NAD kinase (dCTP) (EC 2.7.1.23), encoded by NC_006814_3_619.
- NAD + TTP => H+ + NADP + dTDP in the cytosol. NAD kinase (dTTP) (EC 2.7.1.23), encoded by NC_006814_3_619.